One subsystem of B_producta (DriesClose/Validation-PaRMMoSaHN), a genome-scale metabolic model of an organism or community that the file does not name: 3 reactions and 5 genes.

- H+ + 2-Oxo-5-guanidinopentanoate -> CO2 + 4-Guanidinobutanal in the cytosol. 2-oxo-5-Guanidinopentanoate carboxy-lyase (EC 4.1.1.75), encoded by OCPOBL_03995 or OCPOBL_27655. KEGG R03178; MetaNetX MNXR102132.
- H2O + NAD + 4-Guanidinobutanal <-> 2 H+ + NADH + 4-Guanidinobutanoate in the cytosol. 4-Guanidinobutanal:NAD+ 1-oxidoreductase (EC 1.2.1.54), encoded by OCPOBL_10960 or OCPOBL_13455. KEGG R03177; MetaNetX MNXR100083.
- H2O + 4-Guanidinobutanoate -> Urea + GABA in the cytosol. 4-Guanidinobutanoate amidinohydrolase (EC 3.5.3.7), encoded by OCPOBL_11140. KEGG R01990; MetaNetX MNXR100467.

Subsystem: L-arginine degradation VIII (arginine oxidase pathway)